Peptidoglycan biosynthesis in an organism or community that the file does not name
Subsystem of allComparisonData (diCenzo-GC/Tn-Core), a genome-scale metabolic model of an organism or community that the file does not name. It holds 3 reactions and 3 genes.
The model file names no subsystems; reactions are grouped by the subsystem or pathway that their identifiers have in BiGG, VMH, KEGG or MetaCyc, so a group may be only a fragment of its pathway.

1. Undecaprenyl-diphosphate phosphohydrolase (rxn03901_c0), EC 3.6.1.27
   H2O + Bactoprenyl diphosphate → H+ + Phosphate + Undecaprenylphosphate  (cytosol)
   Genes: smc00408
   Note: PROTEIN_ASSOCIATION:uppP;KEGG_RID:R05627;PROTEIN_CLASS:3.6.1.27

2. UDPMurAc(oyl-L-Ala-D-gamma-Glu-L-Lys-D-Ala-D-Ala):undecaprenyl- (rxn03904_c0), EC 2.7.8.13
   UDP-N-acetylmuramoyl-L-alanyl-D-glutamyl-6-carboxy-L-lysyl-D-alanyl- D-alanine + Undecaprenylphosphate ⇌ UMP + Undecaprenyl-diphospho-N-acetylmuramoyl-L-alanyl-D-glutamyl-meso-2-6-diaminopimeloyl-D-alanyl-D-alanine  (cytosol)
   Genes: smc01863
   Note: PROTEIN_ASSOCIATION:mraY;KEGG_RID:R05630;PROTEIN_CLASS:2.7.8.13

3. UDP-N-acetylglucosamine-N-acetylmuramyl-(pentapeptide)pyrophosphoryl-undecaprenol N-acetylglucosamine transferase (rxn03408_c0), EC 2.4.1.227
   UDP-N-acetylglucosamine + Undecaprenyl-diphospho-N-acetylmuramoyl-L-alanyl-D-glutamyl-meso-2-6-diaminopimeloyl-D-alanyl-D-alanine ⇌ Undecaprenyl-diphospho-N-acetylmuramoyl--N-acetylglucosamine-L-ala-D-glu-meso-2-6-diaminopimeloyl-D-ala-D-ala + UDP  (cytosol)
   Genes: smc01866
   Note: PROTEIN_ASSOCIATION:murG;KEGG_RID:R05032;PROTEIN_CLASS:2.4.1.227

Genes: smc00408, smc01866, smc01863